Membrane Lipid Metabolism in Escherichia coli (genome 562.45680)
Subsystem of BiGGr 562_45680, a genome-scale metabolic model of Escherichia coli (genome 562.45680). It holds 29 reactions and 10 genes.
The model file names no subsystems; reactions are grouped by the subsystem or pathway that their identifiers have in BiGG, VMH, KEGG or MetaCyc, so a group may be only a fragment of its pathway.

1. 3-cis-2-trans-enoyl-CoA isomerase, EC 5.3.3.8
   oleoyl-CoA(4-) <=> trans-2-octadecenoyl-CoA(4-)  (cytosol)
   Genes: GJBCPOIP_01282

2. 3-hydroxyacyl-CoA dehydratase (3-hydroxyoctadecanoyl-CoA), EC 4.2.1.134, 4.2.1.17
   (3S)-3-hydroxyoctadecanoyl-CoA(4-) <=> water + trans-2-octadecenoyl-CoA(4-)  (cytosol)
   Genes: GJBCPOIP_02831 or GJBCPOIP_01282

3. 3-cis-2-trans-enoyl-CoA isomerase, EC 5.3.3.8
   (9Z)-myristoleoyl-CoA(4-) <=> trans-tetradec-2-enoyl-CoA(4-)  (cytosol)
   Genes: GJBCPOIP_01282

4. 3-hydroxyacyl-CoA dehydratase (3-hydroxytetradecanoyl-CoA), EC 4.2.1.17, 4.2.1.74
   (S)-3-hydroxytetradecanoyl-CoA(4-) <=> water + trans-tetradec-2-enoyl-CoA(4-)  (cytosol)
   Genes: GJBCPOIP_02831 or GJBCPOIP_01282

5. 3-cis-2-trans-enoyl-CoA isomerase, EC 5.3.3.8
   palmitoleoyl-CoA(4-) <=> (E)-hexadec-2-enoyl-CoA(4-)  (cytosol)
   Genes: GJBCPOIP_01282

6. 3-hydroxyacyl-CoA dehydratase (3-hydroxyhexadecanoyl-CoA), EC 4.2.1.17, 4.2.1.74
   (S)-3-hydroxypalmitoyl-CoA(4-) <=> water + (E)-hexadec-2-enoyl-CoA(4-)  (cytosol)
   Genes: GJBCPOIP_02831 or GJBCPOIP_01282

7. 3-hydroxyacyl-CoA dehydratase (3-hydroxydecanoyl-CoA), EC 4.2.1.17, 4.2.1.74
   (S)-3-hydroxydecanoyl-CoA(4-) <=> trans-dec-2-enoyl-CoA(4-) + water  (cytosol)
   Genes: GJBCPOIP_02831 or GJBCPOIP_01282

8. acetyl-CoA carboxylase, EC 6.4.1.2
   acetyl-CoA(4-) + ATP(4-) + hydrogencarbonate => ADP(3-) + hydron + malonyl-CoA(5-) + hydrogenphosphate  (cytosol)
   Genes: GJBCPOIP_02855 and GJBCPOIP_01875 and GJBCPOIP_01874 and GJBCPOIP_00535

9. 3-hydroxyacyl-CoA dehydrogenase (3-oxotetradecanoyl-CoA), EC 1.1.1.211, 1.1.1.35
   3-oxotetradecanoyl-CoA(4-) + hydron + NADH(2-) <=> (S)-3-hydroxytetradecanoyl-CoA(4-) + NAD(1-)  (cytosol)
   Genes: GJBCPOIP_01282 or GJBCPOIP_02831

10. 3-hydroxyacyl-CoA dehydrogenase (3-oxodecanoyl-CoA), EC 1.1.1.211, 1.1.1.35
   3-oxodecanoyl-CoA(4-) + hydron + NADH(2-) <=> (S)-3-hydroxydecanoyl-CoA(4-) + NAD(1-)  (cytosol)
   Genes: GJBCPOIP_01282 or GJBCPOIP_02831

11. 3-hydroxyacyl-CoA dehydrogenase (3-oxododecanoyl-CoA), EC 1.1.1.211, 1.1.1.35
   3-oxolauroyl-CoA(4-) + hydron + NADH(2-) <=> (S)-3-hydroxylauroyl-CoA(4-) + NAD(1-)  (cytosol)
   Genes: GJBCPOIP_01282 or GJBCPOIP_02831

12. 3-hydroxyacyl-CoA dehydratase (3-hydroxydodecanoyl-CoA), EC 4.2.1.17, 4.2.1.74
   (S)-3-hydroxylauroyl-CoA(4-) <=> trans-dodec-2-enoyl-CoA(4-) + water  (cytosol)
   Genes: GJBCPOIP_02831 or GJBCPOIP_01282

13. 3-hydroxyacyl-CoA dehydrogenase (3-oxohexadecanoyl-CoA), EC 1.1.1.211, 1.1.1.35
   3-oxopalmitoyl-CoA(4-) + hydron + NADH(2-) <=> (S)-3-hydroxypalmitoyl-CoA(4-) + NAD(1-)  (cytosol)
   Genes: GJBCPOIP_02831 or GJBCPOIP_01282

14. 3-hydroxyacyl-CoA dehydrogenase (acetoacetyl-CoA), EC 1.1.1.35
   acetoacetyl-CoA(4-) + hydron + NADH(2-) <=> (S)-3-hydroxybutanoyl-CoA(4-) + NAD(1-)  (cytosol)
   Genes: GJBCPOIP_01282 or GJBCPOIP_02831

15. 3-hydroxyacyl-CoA dehydratase (3-hydroxybutanoyl-CoA), EC 4.2.1.150, 4.2.1.17, 4.2.1.55
   (S)-3-hydroxybutanoyl-CoA(4-) <=> crotonoyl-CoA(4-) + water  (cytosol)
   Genes: GJBCPOIP_02831 or GJBCPOIP_01282

16. 3-hydroxyacyl-CoA dehydrogenase (3-oxohexanoyl-CoA), EC 1.1.1.211, 1.1.1.35
   3-oxohexanoyl-CoA(4-) + hydron + NADH(2-) <=> (S)-3-hydroxyhexanoyl-CoA(4-) + NAD(1-)  (cytosol)
   Genes: GJBCPOIP_01282 or GJBCPOIP_02831

17. 3-hydroxyacyl-CoA dehydratase (3-hydroxyhexanoyl-CoA), EC 4.2.1.17, 4.2.1.74
   (S)-3-hydroxyhexanoyl-CoA(4-) <=> water + trans-hex-2-enoyl-CoA(4-)  (cytosol)
   Genes: GJBCPOIP_02831 or GJBCPOIP_01282

18. 3-hydroxyacyl-CoA dehydrogenase (3-oxooctanoyl-CoA), EC 1.1.1.211, 1.1.1.35
   3-oxooctanoyl-CoA(4-) + hydron + NADH(2-) <=> (S)-3-hydroxyoctanoyl-CoA(4-) + NAD(1-)  (cytosol)
   Genes: GJBCPOIP_01282 or GJBCPOIP_02831

19. 3-hydroxyacyl-CoA dehydratase (3-hydroxyoctanoyl-CoA), EC 4.2.1.17, 4.2.1.74
   (S)-3-hydroxyoctanoyl-CoA(4-) <=> water + trans-oct-2-enoyl-CoA(4-)  (cytosol)
   Genes: GJBCPOIP_02831 or GJBCPOIP_01282

20. 3-hydroxyacyl-CoA dehydrogenase (3-oxooctadecanoyl-CoA), peroxisomal, EC 1.1.1.35
   3-oxooctadecanoyl-CoA(4-) + hydron + NADH(2-) <=> (3S)-3-hydroxyoctadecanoyl-CoA(4-) + NAD(1-)  (cytosol)
   Genes: GJBCPOIP_01282 or GJBCPOIP_02831

21. acetyl-CoA C-acyltransferase (tetradecanoyl-CoA) (r)
   acetyl-CoA(4-) + myristoyl-CoA(4-) <=> 3-oxopalmitoyl-CoA(4-) + coenzyme A(4-)  (cytosol)
   Genes: GJBCPOIP_02830 or GJBCPOIP_01283

22. acetyl-CoA C-acyltransferase (butanoyl-CoA) (r), EC 2.3.1.16, 2.3.1.9
   acetyl-CoA(4-) + butyryl-CoA(4-) <=> 3-oxohexanoyl-CoA(4-) + coenzyme A(4-)  (cytosol)
   Genes: GJBCPOIP_02830 or GJBCPOIP_01283

23. acetyl-CoA C-acyltransferase (hexanoyl-CoA) (r), EC 2.3.1.9
   acetyl-CoA(4-) + hexanoyl-CoA(4-) <=> 3-oxooctanoyl-CoA(4-) + coenzyme A(4-)  (cytosol)
   Genes: GJBCPOIP_02830 or GJBCPOIP_01283

24. acetyl-CoA C-acyltransferase (octanoyl-CoA) (r), EC 2.3.1.16, 2.3.1.9
   acetyl-CoA(4-) + octanoyl-CoA(4-) <=> 3-oxodecanoyl-CoA(4-) + coenzyme A(4-)  (cytosol)
   Genes: GJBCPOIP_02830 or GJBCPOIP_01283

25. acetyl-CoA C-acyltransferase (decanoyl-CoA) (r), EC 2.3.1.9
   acetyl-CoA(4-) + decanoyl-CoA(4-) <=> 3-oxolauroyl-CoA(4-) + coenzyme A(4-)  (cytosol)
   Genes: GJBCPOIP_01283 or GJBCPOIP_02830

26. acetyl-CoA C-acyltransferase (dodecanoyl-CoA) (r)
   acetyl-CoA(4-) + lauroyl-CoA(4-) <=> 3-oxotetradecanoyl-CoA(4-) + coenzyme A(4-)  (cytosol)
   Genes: GJBCPOIP_02830 or GJBCPOIP_01283

27. acetyl-CoA C-acetyltransferase, EC 2.3.1.9
   2 acetyl-CoA(4-) <=> acetoacetyl-CoA(4-) + coenzyme A(4-)  (cytosol)
   Genes: GJBCPOIP_02942 or GJBCPOIP_02830 or GJBCPOIP_01283

28. acetyl-CoA acyltransferase (hexadecanoyl-CoA), (r)
   3-oxooctadecanoyl-CoA(4-) + coenzyme A(4-) <=> acetyl-CoA(4-) + palmitoyl-CoA(4-)  (cytosol)
   Genes: GJBCPOIP_02830 or GJBCPOIP_01283

29. acetyl-CoA:oxalate CoA-transferase
   acetyl-CoA(4-) + oxalate(2-) <=> acetate + oxalyl-CoA(5-)  (cytosol)
   Genes: GJBCPOIP_02806

Genes: GJBCPOIP_02831, GJBCPOIP_01282, GJBCPOIP_02855, GJBCPOIP_01875, GJBCPOIP_01874, GJBCPOIP_00535, GJBCPOIP_02830, GJBCPOIP_01283, GJBCPOIP_02942, GJBCPOIP_02806